One subsystem of output_orthofinder_from_CFT073 (PaulineGHG/aucomana), a genome-scale metabolic model of an organism or community that the file does not name: 3 reactions and 3 genes.

1. Ferrochelatase
   protoheme + 2 H+ ⇌ protoporphyrin IX + Fe2+  (cytosol)
   Genes: SF0420

2. Uroporphyrinogen decarboxylase
   uroporphyrinogen-III + 4 H+ → coproporphyrinogen III + 4 CO2  (cytosol)
   Genes: SF4069

3. Putative oxygen independent coproporphyrinogen III oxidase
   2 S-adenosyl-L-methionine + coproporphyrinogen III → protoporphyrinogen IX + 2 CO2 + 2 L-methionine + 2 5'-deoxyadenosine  (cytosol)
   Genes: SF3937

Subsystem: heme b biosynthesis II (oxygen-independent)